AGORA2 Bacillus subtilis subsp natto BEST195: Tetrahydrobiopterin metabolism
Organism: Bacillus subtilis subsp natto BEST195
3 reactions and 6 genes.

reaction | equation | compartment | EC | gene rule | PMID
6, 7-Dihydropteridine Reductase | 6,7-dihydrobiopterin + H+ + NADH → NAD+ + 5,6,7,8-tetrahydrobiopterin | cytosol | 1.5.1.34 | BSNT_RS03250 or BSNT_RS10910 or BSNT_RS03150 or BSNT_RS04295 | -
GTP Cyclohydrolase I | GTP + H2O → 7,8-dihydroneopterin 3-triphosphate(4-) + Formate + H+ | cytosol | 3.5.4.16 | 645657.3.1225_2.peg or 645657.3.3195_1.peg | -
NADPH:6, 7-Dihydropteridine Oxidoreductase Ec:1.5.1.34 | 6,7-dihydrobiopterin + H+ + NADPH → NADP+ + 5,6,7,8-tetrahydrobiopterin | cytosol | - | BSNT_RS03250 or BSNT_RS10910 or BSNT_RS03150 or BSNT_RS04295 | -